One subsystem of V (opencobra/cobratoolbox), a genome-scale metabolic model of Homo sapiens: 34 reactions and 25 genes.

1. acetyl-CoA C-acetyltransferase
   2 Acetyl-CoA => Acetoacetyl-CoA + CoA  (cytosol)
   Genes: KRT17

2. Hydroxymethylglutaryl CoA synthase (ir)
   Acetoacetyl-CoA + Acetyl-CoA + H2O => CoA + H+ + Hydroxymethylglutaryl-CoA  (cytosol)
   Genes: (HMGCS1) or (HMGCS1)

3. Hydroxymethylglutaryl CoA reductase (ir), EC 1.1.1.34
   2 H+ + Hydroxymethylglutaryl-CoA + 2 NADPH => CoA + (R)-Mevalonate + 2 NADP+  (peroxisome)
   Genes: HMGCR

4. mevalonate kinase (atp), EC 2.7.1.36
   ATP + (R)-Mevalonate => (R)-5-Phosphomevalonate + ADP + H+  (peroxisome)
   Genes: MVK

5. phosphomevalonate kinase, EC 2.7.4.2
   (R)-5-Phosphomevalonate + ATP => (R)-5-Diphosphomevalonate + ADP  (peroxisome)
   Genes: PMVK

6. diphosphomevalonate decarboxylase, EC 4.1.1.33
   (R)-5-Diphosphomevalonate + ATP => ADP + CO2 + Isopentenyl diphosphate + Phosphate  (peroxisome)
   Genes: MVD

7. dimethylallyltranstransferase, EC 2.5.1.1
   Dimethylallyl diphosphate + Isopentenyl diphosphate => Geranyl diphosphate + Diphosphate  (peroxisome)
   Genes: FDPS

8. geranyltranstransferase, EC 2.5.1.10
   Geranyl diphosphate + Isopentenyl diphosphate => Farnesyl diphosphate + Diphosphate  (peroxisome)
   Genes: FDPS

9. isopentenyl-diphosphate D-isomerase, EC 5.3.3.2
   Isopentenyl diphosphate <=> Dimethylallyl diphosphate  (peroxisome)
   Genes: (IDI1) or (IDI2)

10. hydroxymethylglutaryl-CoA lyase, EC 4.1.3.4
   Hydroxymethylglutaryl-CoA => Acetoacetate + Acetyl-CoA  (peroxisome)
   Genes: HMGCL

11. sterol O-acyltransferase (acyl-Coenzyme A: cholesterol acyltransferase) 1
   R group 1 Coenzyme A homo sapiens + Cholesterol => CoA + cholesterol ester  (cytosol)
   Genes: SOAT1

12. sterol O-acyltransferase (acyl-Coenzyme A: cholesterol acyltransferase) 1
   R group 2 Coenzyme A homo sapiens + Cholesterol => CoA + cholesterol ester  (cytosol)
   Genes: SOAT1

13. Squalene synthase, EC 2.5.1.21
   2 Farnesyl diphosphate + H+ + NADPH => NADP+ + 2 Diphosphate + Squalene  (endoplasmic reticulum)
   Genes: FDFT1

14. Squalene epoxidase, endoplasmic reticular (NADP), EC 1.14.13.132, 1.14.14.17, 1.14.99.7
   H+ + NADPH + O2 + Squalene => (S)-Squalene-2,3-epoxide + H2O + NADP+  (endoplasmic reticulum)
   Genes: SQLE

15. lanosterol synthase, EC 5.4.99.7
   (S)-Squalene-2,3-epoxide => Lanosterol  (endoplasmic reticulum)
   Genes: LSS

16. cytochrome P450 lanosterol 14-alpha-demethylase
   2 H+ + Lanosterol + 3 NADPH + 3 O2 => 4,4-dimethylcholesta-8,14,24-trienol + Formate + 4 H2O + 3 NADP+  (endoplasmic reticulum)
   Genes: CYP51A1

17. C-14 sterol reductase
   4,4-dimethylcholesta-8,14,24-trienol + H+ + NADPH => 4,4-dimethylzymosterol + NADP+  (endoplasmic reticulum)
   Genes: TM7SF2

18. C-4 sterol methyl oxidase (4,4-dimethylzymosterol)
   4,4-dimethylzymosterol + 3 H+ + 3 NADPH + 3 O2 => 4-Methylzymosterol intermediate 1 + 4 H2O + 3 NADP+  (endoplasmic reticulum)
   Genes: MSMO1

19. C-3 sterol dehydrogenase (4-methylzymosterol)
   4-Methylzymosterol intermediate 1 + NADP+ => 4-Methylzymosterol intermediate 2 + CO2 + H+ + NADPH  (endoplasmic reticulum)
   Genes: NSDHL

20. C-4 methyl sterol oxidase
   4-Methylzymosterol intermediate 2 + NADP+ + O2 => CO2 + H+ + NADPH + zymosterol intermediate 2  (endoplasmic reticulum)
   Genes: NSDHL

21. C-3 sterol keto reductase (zymosterol)
   H+ + NADPH + zymosterol intermediate 2 => NADP+ + zymosterol  (endoplasmic reticulum)
   Genes: HSD17B4

22. 24-dehydrocholesterol reductase [Precursor]
   FADH2 + zymosterol => FAD + Zymostenol  (endoplasmic reticulum)
   Genes: DHCR24

23. 3-beta-hydroxysteroid-delta(8),delta(7)-isomerase, EC 5.3.3.5
   Zymostenol => 5alpha-Cholest-7-en-3beta-ol  (endoplasmic reticulum)
   Genes: EBP

24. Lathosterol oxidase, EC 1.14.21.6
   H+ + 5alpha-Cholest-7-en-3beta-ol + NADPH + O2 => 7-Dehydrocholesterol + 2 H2O + NADP+  (endoplasmic reticulum)
   Genes: SC5D

25. 7-dehydrocholesterol reductase, EC 1.3.1.21
   7-Dehydrocholesterol + H+ + NADPH => Cholesterol + NADP+  (endoplasmic reticulum)
   Genes: DHCR7

26. 3-beta-hydroxysteroid-delta(8),delta(7)-isomerase, EC 5.3.3.5
   zymosterol => Cholesta-7,24-dien-3beta-ol  (endoplasmic reticulum)
   Genes: EBP

27. 24-dehydrocholesterol reductase [Precursor]
   Cholesta-7,24-dien-3beta-ol + FADH2 => FAD + 5alpha-Cholest-7-en-3beta-ol  (endoplasmic reticulum)
   Genes: DHCR24

28. Lathosterol oxidase
   Cholesta-7,24-dien-3beta-ol + H+ + NADPH + O2 => 7-Dehydrodesmosterol + 2 H2O + NADP+  (endoplasmic reticulum)
   Genes: SC5D

29. 7-dehydrocholesterol reductase, EC 1.3.1.21
   7-Dehydrodesmosterol + H+ + NADPH => Desmosterol + NADP+  (endoplasmic reticulum)
   Genes: DHCR7

30. 24-dehydrocholesterol reductase [Precursor]
   Desmosterol + FADH2 => Cholesterol + FAD  (endoplasmic reticulum)
   Genes: DHCR24

31. C-4 methyl sterol oxidase
   4-Methylzymosterol intermediate 2 + NAD+ + O2 => CO2 + H+ + NADH + zymosterol intermediate 2  (endoplasmic reticulum)
   Genes: (MSMO1) or (NSDHL)

32. C-3 sterol dehydrogenase (4-methylzymosterol), EC 5.3.3.1
   4-Methylzymosterol intermediate 1 + NAD+ => 4-Methylzymosterol intermediate 2 + CO2 + H+ + NADH  (endoplasmic reticulum)
   Genes: NSDHL

33. Hydroxymethylglutaryl CoA synthase (ir)
   Acetoacetyl-CoA + Acetyl-CoA + H2O => CoA + H+ + Hydroxymethylglutaryl-CoA  (mitochondrion)
   Genes: HMGCS2

34. hydroxymethylglutaryl-CoA lyase, EC 4.1.3.4
   Hydroxymethylglutaryl-CoA => Acetoacetate + Acetyl-CoA  (mitochondrion)
   Genes: (HMGCL) or (HMGCLL1)

Genes: KRT17, TM7SF2, NSDHL, HSD17B4, MSMO1, DHCR24, DHCR7, FDPS, MVD, EBP, HMGCR, HMGCS1, HMGCS2, HMGCL, HMGCLL1, IDI1, IDI2, CYP51A1, LSS, SC5D, MVK, PMVK, SOAT1, SQLE, FDFT1

Subsystem: Cholesterol Metabolism